D-Glutamine and D-glutamate metabolism in Mycobacterium leprae TN
Subsystem of KBase model GCF_000195855.1, a genome-scale metabolic model of Mycobacterium leprae TN. It holds 3 reactions and 3 genes.
The model file names no subsystems; reactions are grouped by the subsystem or pathway that their identifiers have in BiGG, VMH, KEGG or MetaCyc, so a group may be only a fragment of its pathway.

- ATP + L-Alanine + UDP-MurNAc → ADP + Phosphate + H+ + UDP-N-acetylmuramoyl-L-alanine in the cytosol. UDP-N-acetylmuramate:L-alanine ligase (ADP-forming) (EC 6.3.2.8), encoded by ML0915.
- ATP + D-Glutamate + UDP-N-acetylmuramoyl-L-alanine → ADP + Phosphate + H+ + UDP-N-acetylmuramoyl-L-alanyl-D-glutamate in the cytosol. UDP-N-acetylmuramoyl-L-alanine:D-glutamate ligase(ADP-forming) (EC 6.3.2.9), encoded by ML0912.
- L-Glutamate ⇌ D-Glutamate in the cytosol. glutamate racemase (EC 5.1.1.3), encoded by ML1172.

Genes: ML0915, ML0912, ML1172